One subsystem of Bacteroides sp. 3_1_23 (cgj-tang/MAMBO_MCMC_run), a genome-scale metabolic model of Bacteroides sp.: 3 reactions and 3 genes.
The model file names no subsystems; reactions are grouped by the subsystem or pathway that their identifiers have in BiGG, VMH, KEGG or MetaCyc, so a group may be only a fragment of its pathway.

1. L-ribulose-5-phosphate 3-epimerase, EC 5.1.3.22, 5.-.-.-
   L-Ribulose 5-phosphate <-> L-Xylulose 5-phosphate  (cytosol)
   Genes: 457390.3.peg.4084 [g677]

2. Rhamnulokinase, EC 2.7.1.5
   ATP + L-xylulose <-> ADP + H+ + L-Xylulose 1-phosphate  (cytosol)
   Genes: 0000000.0.peg.2941 [g684]

3. UDPglucoseNAD+ oxidoreductase, EC 1.1.1.22
   H2O + 2 NAD+ + UDPglucose <-> 3 H+ + 2 NADH + UDP-D-glucuronate  (cytosol)
   Genes: 0000000.0.peg.280 [g775]

Subsystem: Pentose and glucuronate interconversions